One subsystem of Alcanivorax-pacificus (paromita98/RECONSTRUCTION-OF-GENOME-SCALE-METABOLIC-MODEL), a genome-scale metabolic model of Isoalcanivorax pacificus: 8 reactions and 1 gene.

1. chitobiose N-acetylglucosaminohydrolase, EC 3.2.1.52, 3.2.1.29, 3.2.1.30
   H2O + Chitobiose -> 2 N-Acetyl-D-glucosamine  (cytosol)
   Genes: NZ_CP004387_1_2254405_2253464

2. beta-D-Galactosyl-1,4-beta-D-glucosylceramide N-acetylhexosaminohydrolase, EC 3.2.1.52, 3.2.1.29, 3.2.1.30
   H2O + GA2 -> N-Acetyl-D-chondrosamine + LacCer  (cytosol)
   Genes: NZ_CP004387_1_2254405_2253464

3. Trihexosylceramide N-acetylhexosaminohydrolase, EC 3.2.1.52, 3.2.1.29, 3.2.1.30
   H2O + Globoside -> N-Acetyl-D-chondrosamine + Trihexosylceramide  (cytosol)
   Genes: NZ_CP004387_1_2254405_2253464

4. N-Acetyl-D-galactosaminyl-(N-acetylneuraminyl)-D-galactosyl-D- glucosylceramide N-acetylhexosaminohydrolase, EC 3.2.1.52, 3.2.1.29, 3.2.1.30
   H2O + GM2 -> N-Acetyl-D-chondrosamine + GM3  (cytosol)
   Genes: NZ_CP004387_1_2254405_2253464

5. chitobiose N-acetylglucosaminohydrolase, EC 3.2.1.52, 3.2.1.29, 3.2.1.30
   H2O + Chitobiose -> 2 N-Acetyl-beta-D-glucosamine  (cytosol)
   Genes: NZ_CP004387_1_2254405_2253464

6. beta-D-Galactosyl-1,4-beta-D-glucosylceramide N-acetylhexosaminohydrolase, EC 3.2.1.52, 3.2.1.29, 3.2.1.30
   H2O + GA2 -> LacCer + N-Acetyl-beta-D-galactosamine  (cytosol)
   Genes: NZ_CP004387_1_2254405_2253464

7. Trihexosylceramide N-acetylhexosaminohydrolase, EC 3.2.1.52, 3.2.1.29, 3.2.1.30
   H2O + Globoside -> Trihexosylceramide + N-Acetyl-beta-D-galactosamine  (cytosol)
   Genes: NZ_CP004387_1_2254405_2253464

8. N-Acetyl-D-galactosaminyl-(N-acetylneuraminyl)-D-galactosyl-D- glucosylceramide N-acetylhexosaminohydrolase, EC 3.2.1.52, 3.2.1.29, 3.2.1.30
   H2O + GM2 -> GM3 + N-Acetyl-beta-D-galactosamine  (cytosol)
   Genes: NZ_CP004387_1_2254405_2253464

Subsystem: chitin degradation III (Serratia)